AGORA2 Escherichia coli p0305293 11: Ascorbate and aldarate metabolism
Organism: Escherichia coli p0305293 11
6 reactions and 4 genes.

reaction | equation | compartment | EC | gene rule | PMID
L-ascorbate 6-phosphate lactonase | L-ascorbate-6-phosphate + H2O => 3-keto-L-gulonate-6-phosphate + H+ | cytosol | 3.1.1.- | ECP030529311_RS24735 | -
galactarate dehydratase | D-Galactarate => 5-Dehydro-4-deoxy-D-glucarate + H2O | cytosol | 4.2.1.42 | ECP030529311_RS19165 | -
5-dehydro-4-deoxyglucarate aldolase | 5-Dehydro-4-deoxy-D-glucarate => 2-Hydroxy-3-oxopropanoate + Pyruvate | cytosol | 4.1.2.20 | ECP030529311_RS19155 | -
2-dehydro-3-deoxyglucarate aldolase (EC 4.1.2.20) | 2-Hydroxy-3-oxopropanoate + Pyruvate <=> 2-Dehydro-3-deoxy-D-glucarate | cytosol | 4.1.2.20 | ECP030529311_RS19155 | -
glucarate dehydratase | D-glucarate(2-) => 5-Dehydro-4-deoxy-D-glucarate + H2O | cytosol | 4.2.1.40 | ECP030529311_RS16820 | -
D-glucarate hydro-lyase | D-glucarate(2-) => 2-Dehydro-3-deoxy-D-glucarate + H2O | cytosol | 4.2.1.40 | ECP030529311_RS16820 | -